Histidine metabolism in Haemophilus haemolyticus M21639
Subsystem of AGORA2 Haemophilus haemolyticus M21639, a genome-scale metabolic model of Haemophilus haemolyticus M21639, version 2.01. It holds 3 reactions and 4 genes.
Reactions are grouped by the subsystem they have in other AGORA2 strains.

1. formimidoylglutamase, EC 3.5.3.8
   N-Formimidoyl-L-glutamate + H2O + H+ => Formamide + L-glutamate  (cytoplasm)
   Genes: GGE_RS02175

2. Histidinol-phosphate aminotransferase (EC 2.6.1.9)
   2-Oxoglutarate + L-Histidinol phosphate <=> L-glutamate + 3-(Imidazol-4-yl)-2-oxopropyl phosphate  (cytoplasm)
   Genes: 1028806.3.2363_9.peg

3. Histidine Decarboxylase, EC 4.1.1.22, 4.1.1.28
   H+ + L-histidine => CO2 + Histamine  (cytoplasm)
   Genes: GGE_RS03015 or WP_005640497.1